One subsystem of Generated from BioCyc Pathway/Genome Database (streppneumo/isp), a genome-scale metabolic model of an organism or community that the file does not name: 4 reactions.
The model file names no subsystems; reactions are grouped by the subsystem or pathway that their identifiers have in BiGG, VMH, KEGG or MetaCyc, so a group may be only a fragment of its pathway.

1. 3-methylbutanoyl-CoA:(acceptor) oxidoreductase
   isovaleryl-CoA: C26H40N7O17P3S + an oxidized electron-transfer flavoprotein: => 3-methylcrotonyl-CoA: C26H38N7O17P3S + a reduced electron-transfer flavoprotein:  (CCO-CYTOSOL)

2. 3-Methylcrotonoyl-CoA:carbon-dioxide ligase (ADP-forming)
   3-methylcrotonyl-CoA: C26H38N7O17P3S + bicarbonate: CHO3 + ATP: C10H12N5O13P3 => 3-methylglutaconyl-CoA: C27H37N7O19P3S + ADP: C10H12N5O10P2 + phosphate: HO4P + H+: H  (CCO-CYTOSOL)

3. (S)-3-Hydroxy-3-methylglutaryl-CoA hydro-lyase
   H2O: H2O + 3-methylglutaconyl-CoA: C27H37N7O19P3S => (S)-3-hydroxy-3-methylglutaryl-CoA: C27H39N7O20P3S  (CCO-CYTOSOL)

4. (S)-3-Hydroxy-3-methylglutaryl-CoA acetoacetate-lyase
   (S)-3-hydroxy-3-methylglutaryl-CoA: C27H39N7O20P3S => acetoacetate: C4H5O3 + acetyl-CoA: C23H34N7O17P3S  (CCO-CYTOSOL)

Subsystem: L-leucine degradation I